Purine and Pyrimidine Biosynthesis in Segatella copri DSM 18205
Subsystem of Prevotella copri CB7 DSM 18205 (maitevs/proyecto_redes), a genome-scale metabolic model of Segatella copri DSM 18205. It holds 21 reactions and 48 genes.
The model file names no subsystems; reactions are grouped by the subsystem or pathway that their identifiers have in BiGG, VMH, KEGG or MetaCyc, so a group may be only a fragment of its pathway.

- ATP-energy + Formate + N1-(5-Phospho-D-ribosyl)glycinamide => ADP + N2-Formyl-N1-(5-phospho-D-ribosyl)glycinamide + H+ + phosphate in the cytosol. GAR transformylase-T (EC 2.1.2, 2.1.2.-), encoded by 537011.5.peg.264 or 537011.5.peg.3993.
- H2O + ATP-energy + L-glutamine + N2-Formyl-N1-(5-phospho-D-ribosyl)glycinamide => 2 H+ + ADP + phosphate + L-glutamate + 2-(Formamido)-N1-(5-phospho-D-ribosyl)acetamidine in the cytosol. Phosphoribosylformylglycinamidine Synthase (EC 6.3.5.3), encoded by 537011.5.peg.1878 or 537011.5.peg.4631.
- ATP-energy + 2-(Formamido)-N1-(5-phospho-D-ribosyl)acetamidine => ADP + phosphate + 5-amino-1-(5-phospho-D-ribosyl)imidazole in the cytosol. Phosphoribosylaminoimidazole synthase (EC 6.3.3.1), encoded by 537011.5.peg.3557 or 537011.5.peg.58.
- L-aspartate + GTP + IMP => N6-(1,2-Dicarboxyethyl)-AMP + GDP + 2 H+ + phosphate in the cytosol. Adenylosuccinate Synthase (EC 6.3.4.4), encoded by 537011.5.peg.193 or 537011.5.peg.4758.
- N6-(1,2-Dicarboxyethyl)-AMP <=> AMP + Fumarate in the cytosol. Adenylsuccinate lyase (EC 4.3.2.2), encoded by 537011.5.peg.4479 or 537011.5.peg.698.
- (S)-2-[5-Amino-1-(5-phospho-D-ribosyl)imidazole-4-carboxamido]succinate <=> 5-Amino-1-(5-Phospho-D-ribosyl)imidazole-4-carboxamide + Fumarate in the cytosol. Adenylosuccinate lyase (EC 4.3.2.2), encoded by 537011.5.peg.4479 or 537011.5.peg.698.
- 10-Formyltetrahydrofolate + 5-Amino-1-(5-Phospho-D-ribosyl)imidazole-4-carboxamide <=> 5-Formamido-1-(5-phospho-D-ribosyl)imidazole-4-carboxamide + 5,6,7,8-Tetrahydrofolate in the cytosol. Phosphoribosylaminoimidazolecarboxamide Formyltransferase (EC 2.1.2.3), encoded by 537011.5.peg.1700 or 537011.5.peg.4093 or 537011.5.peg.4850 or 537011.5.peg.583.
- H2O + IMP <=> 5-Formamido-1-(5-phospho-D-ribosyl)imidazole-4-carboxamide in the cytosol. IMP Cyclohydrolase (EC 2.1.2.3, 3.5.4.10), encoded by 537011.5.peg.4093 or 537011.5.peg.583.
- L-aspartate + Carbamoyl phosphate => N-Carbamoyl-L-aspartate + H+ + phosphate in the cytosol. Aspartate carbamoyltransferase (EC 2.1.3.2), encoded by 537011.5.peg.1021 or 537011.5.peg.3346.
- (S)-dihydroorotate + H2O <=> N-Carbamoyl-L-aspartate + H+ in the cytosol. Dihydroorotase (EC 3.5.2.3), encoded by 537011.5.peg.3571 or 537011.5.peg.72.
- ATP-energy + L-glutamine + H2O + UTP => ADP + CTP + L-glutamate + 2 H+ + phosphate in the cytosol. CTP Synthase (Glutamine) (EC 6.3.4.2), encoded by 537011.5.peg.1152 or 537011.5.peg.3383.
- (S)-dihydroorotate + Ubiquinone-8 => Orotate + Ubiquinol-8 in the cytosol. Dihydoorotic acid dehydrogenase (quinone8), encoded by (537011.5.peg.1291 and 537011.5.peg.1292) or (537011.5.peg.3656 and 537011.5.peg.3657).
- (S)-dihydroorotate + Menaquinone 8 => Menaquinol 8 + Orotate in the cytosol. Dihydroorotic acid (menaquinone-8), encoded by (537011.5.peg.1291 and 537011.5.peg.1292) or (537011.5.peg.3656 and 537011.5.peg.3657).
- (S)-dihydroorotate + O2 => Hydrogen peroxide + Orotate in the cytosol. (S)-Dihydroorotateoxygen oxidoreductase (EC 1.3.99.11), encoded by (537011.5.peg.1291 and 537011.5.peg.1292) or (537011.5.peg.3656 and 537011.5.peg.3657).
- H2O + IMP + NAD+ => H+ + NADH + Xanthosine 5-phosphate in the cytosol. IMP Dehydrogenase (EC 1.1.1.205), encoded by 537011.5.peg.4486 or 537011.5.peg.706.
- ATP-energy + L-glutamine + H2O + Xanthosine 5-phosphate => AMP + L-glutamate + GMP + 2 H+ + Diphosphate in the cytosol. GMP Synthase (EC 6.3.5.2), encoded by 537011.5.peg.2732 or 537011.5.peg.416.
- DATP + GMP <=> DADP + GDP in the cytosol. Guanylate kinase (GMPdATP) (EC 2.7.4.8), encoded by 537011.5.peg.1640 or 537011.5.peg.4173.
- H+ + Orotidine 5-phosphate => CO2 + UMP in the cytosol. Orotidine-5'-Phosphate Decarboxylase (EC 4.1.1.23), encoded by 537011.5.peg.3555 or 537011.5.peg.56.
- Alpha-D-ribose 5-phosphate + Uracil <=> H2O + Pseudouridine 5-phosphate in the cytosol. Pseudouridylate synthase, encoded by (537011.5.peg.1590 and 537011.5.peg.2222 and 537011.5.peg.2527 and 537011.5.peg.350 and 537011.5.peg.4478 and 537011.5.peg.5107) or (537011.5.peg.1590 and 537011.5.peg.2222 and 537011.5.peg.697) or (537011.5.peg.1590 and 537011.5.peg.3824 and 537011.5.peg.4478) or (537011.5.peg.1590 and 537011.5.peg.3824 and 537011.5.peg.697) or (537011.5.peg.2222 and 537011.5.peg.4224 and 537011.5.peg.4478) or (537011.5.peg.2222 and 537011.5.peg.4224 and 537011.5.peg.697) or (537011.5.peg.3147 and 537011.5.peg.350) or (537011.5.peg.3147 and 537011.5.peg.5107) or (537011.5.peg.3824 and 537011.5.peg.4224 and 537011.5.peg.4478) or (537011.5.peg.3824 and 537011.5.peg.4224 and 537011.5.peg.697).
- L-glutamine + H2O + 5-Phospho-alpha-D-ribose 1-diphosphate => L-glutamate + Diphosphate + 5-Phospho-beta-D-ribosylamine in the cytosol. Glutamine Phosphoribosyldiphosphate Amidotransferase (EC 2.4.2.14), encoded by 537011.5.peg.1377 or 537011.5.peg.2432 or 537011.5.peg.3306 or 537011.5.peg.3713.
- 5-amino-1-(5-phospho-D-ribosyl)imidazole-4-carboxylate + L-aspartate + ATP-energy => (S)-2-[5-Amino-1-(5-phospho-D-ribosyl)imidazole-4-carboxamido]succinate + ADP + H+ + phosphate in the cytosol. Phosphoribosylaminoimidazolesuccinocarboxamide synthase (EC 6.3.2.6), encoded by 537011.5.peg.3560 or 537011.5.peg.61.